One subsystem of AGORA 1.03 Delftia acidovorans SPH-1, a genome-scale metabolic model of Delftia acidovorans SPH-1: 10 reactions and 20 genes.

1. Alanine Racemase, EC 5.1.1.1
   L-alanine ⇌ D-alanine  (cytosol)
   Genes: 398578.3.peg.310

2. D-alanine--D-alanine ligase (EC 6.3.2.4)
   2 D-alanine + ATP → ADP + D-Alanyl-D-alanine + H+ + phosphate  (cytosol)
   Genes: unknown gene

3. D-Amino acid dehydrogenase, EC 1.4.99.1
   D-alanine + FAD + H2O → FADH2 + Ammonium + pyruvate  (cytosol)
   Genes: g.1274.peg.5848 or g.1274.peg.4738 or g.1274.peg.4777 or g.1274.peg.2066

4. ala-L[c]:3-oxopropanoate aminotransferase
   2-methyl-3-oxopropanoate + L-alanine ⇌ (S)-3-aminoisobutyric acid + pyruvate  (cytosol)
   Genes: g.1274.peg.5365

5. N-Acetyl-L-Aspartate Amidohydrolase, EC 3.5.1.14, 3.5.1.15
   N-acetyl-L-aspartate(2-) + H2O → acetate + L-aspartate(1-)  (cytosol)
   Genes: g.1274.peg.5214

6. Argininosuccinate Synthase, EC 6.3.4.5
   L-aspartate(1-) + ATP + L-citrulline → AMP + N(omega)-(L-Arginino)succinate + H+ + Diphosphate  (cytosol)
   Genes: 398578.3.peg.4758

7. Argininosuccinate Lyase, EC 4.3.2.1
   N(omega)-(L-Arginino)succinate ⇌ L-argininium(1+) + Fumarate  (cytosol)
   Genes: 398578.3.peg.5298

8. L-aspartase, EC 4.3.1.1
   L-aspartate(1-) → Fumarate + Ammonium  (cytosol)
   Genes: 398578.3.peg.2502

9. Aspartate Transaminase, EC 2.6.1.1
   2-Oxoglutarate + L-aspartate(1-) ⇌ L-glutamate(1-) + Oxaloacetate  (cytosol)
   Genes: 398578.3.peg.2808 or 398578.3.peg.2834 or 398578.3.peg.3523 or 398578.3.peg.3986 or 398578.3.peg.4270 or 398578.3.peg.5653 or 398578.3.peg.5750

10. L-Asparagine Amidohydrolase / Cyanoamino Acid Metabolism / Nitrogen Metabolism Ec:3.5.1.1 Ec:3.5.1.38
   L-asparagine + H2O → L-aspartate(1-) + Ammonium  (cytosol)
   Genes: 398578.3.peg.3553 or 398578.3.peg.563 or 398578.3.peg.889

Subsystem: Alanine and aspartate metabolism